# Cardiolipin Biosynthesis CL(18:0/18:1(9Z)/20:4(8Z,11Z,14Z,17Z)/20:5(5Z,8Z,11Z,14Z,17Z)) (SMP0084518, PW085536)

Organism: Caenorhabditis elegans
Category: Metabolite Pathway / Metabolic

## Summary
Cardiolipin (CL) is an important component of the inner mitochondrial membrane where it constitutes about 20% of the total lipid composition. It is essential for the optimal function of numerous enzymes that are involved in mitochondrial energy metabolism (Wikipedia). Cardiolipin biosynthesis occurs mainly in the mitochondria, but there also exists an alternative synthesis route for CDP-diacylglycerol that takes place in the endoplasmic reticulum. This second route may supplement this pathway. All membrane-localized enzymes are coloured dark green in the image. First, dihydroxyacetone phosphate (or glycerone phosphate) from glycolysis is used by the cytosolic enzyme glycerol-3-phosphate dehydrogenase [NAD(+)] to synthesize sn-glycerol 3-phosphate. Second, the mitochondrial outer membrane enzyme glycerol-3-phosphate acyltransferase esterifies an acyl-group to the sn-1 position of sn-glycerol 3-phosphate to form 1-acyl-sn-glycerol 3-phosphate (lysophosphatidic acid or LPA). Third, the enzyme 1-acyl-sn-glycerol-3-phosphate acyltransferase converts LPA into phosphatidic acid (PA or 1,2-diacyl-sn-glycerol 3-phosphate) by esterifying an acyl-group to the sn-2 position of the glycerol backbone. PA is then transferred to the inner mitochondrial membrane to continue cardiolipin synthesis. Fourth, magnesium-dependent phosphatidate cytidylyltransferase catalyzes the conversion of PA into CDP-diacylglycerol. Fifth, CDP-diacylglycerol--glycerol-3-phosphate 3-phosphatidyltransferase synthesizes phosphatidylglycerophosphate (PGP). Sixth, phosphatidylglycerophosphatase and protein-tyrosine phosphatase dephosphorylates PGP to form phosphatidylglycerol (PG). Last, cardiolipin synthase catalyzes the synthesis of cardiolipin by transferring a phosphatidyl group from a second CDP-diacylglycerol to PG.

## Proteins
Probable glycerol-3-phosphate dehydrogenase 2 (gpdh-2, P34517); Probable cardiolipin synthase (CMP-forming) (crls-1, O01916); Uncharacterized protein (F13D11.3, Q19388); CDP-diacylglycerol--glycerol-3-phosphate 3-phosphatidyltransferase (pgs-1, Q9BL79); Phosphatidate cytidylyltransferase (cdgs-1, P53439); Putative 1-acyl-sn-glycerol-3-phosphate acyltransferase acl-1 (acl-1, Q93841); Probable glycerol-3-phosphate acyltransferase, mitochondrial (acl-6, Q22949)

## Metabolites
CDP-DG(18:0/18:1(9Z)); CDP-DG(20:4(8Z,11Z,14Z,17Z)/20:5(5Z,8Z,11Z,14Z,17Z)); CL(18:0/18:1(9Z)/20:4(8Z,11Z,14Z,17Z)/20:5(5Z,8Z,11Z,14Z,17Z)); Coenzyme A; Cytidine monophosphate; Cytidine triphosphate; Dihydroxyacetone phosphate; Glycerol 3-phosphate; Hydrogen Ion; LPA(18:0/0:0); NAD; NADH; Oleoyl-CoA; PA(18:0/18:1(9Z)); PG(18:0/18:1(9Z)); PGP(18:0/18:1(9Z)); Phosphate; Pyrophosphate; Stearoyl-CoA; Water

## Reactions
1. NADH + Dihydroxyacetone phosphate + Hydrogen Ion => NAD + Glycerol 3-phosphate; enzyme: Glycerol-3-phosphate dehydrogenase [NAD(+)], cytoplasmic (gpdh-2)
2. Stearoyl-CoA + Glycerol 3-phosphate => Coenzyme A + LPA(18:0/0:0); enzyme: Probable glycerol-3-phosphate acyltransferase, mitochondrial (acl-6)
3. LPA(18:0/0:0) + Oleoyl-CoA => Coenzyme A + PA(18:0/18:1(9Z)); enzyme: Putative 1-acyl-sn-glycerol-3-phosphate acyltransferase acl-1 (acl-1)
4. Transport: PA(18:0/18:1(9Z)) [Mitochondrial Outer Membrane] => PA(18:0/18:1(9Z)) [Mitochondrial Inner Membrane]
5. Cytidine triphosphate + PA(18:0/18:1(9Z)) => CDP-DG(18:0/18:1(9Z)) + Pyrophosphate; enzyme: Phosphatidate cytidylyltransferase (cdgs-1); EC 2.7.7.41
6. CDP-DG(18:0/18:1(9Z)) + Glycerol 3-phosphate => Cytidine monophosphate + PGP(18:0/18:1(9Z)); enzyme: CDP-diacylglycerol--glycerol-3-phosphate 3-phosphatidyltransferase (pgs-1); EC 2.7.8.5
7. Water + PGP(18:0/18:1(9Z)) => PG(18:0/18:1(9Z)) + Phosphate; enzyme: Uncharacterized protein (F13D11.3)
8. PG(18:0/18:1(9Z)) + CDP-DG(20:4(8Z,11Z,14Z,17Z)/20:5(5Z,8Z,11Z,14Z,17Z)) => Cytidine monophosphate + CL(18:0/18:1(9Z)/20:4(8Z,11Z,14Z,17Z)/20:5(5Z,8Z,11Z,14Z,17Z)); enzyme: Probable cardiolipin synthase (CMP-forming) (crls-1)

## Linked pathways
Glycolysis via Dihydroxyacetone phosphate

## References
PMID 22409430, PMID 28978773, PMID 26121959, PMID 7906398, PMID 9851916, PMID 24449268